O-glycan degradation in Bacillus cereus TIAC219
Subsystem of AGORA2 Bacillus cereus TIAC219, a genome-scale metabolic model of Bacillus cereus TIAC219, version 2.01. It holds 4 reactions and 1 gene.

1. GD1b synthase
   CMP-N-acetyl-beta-neuraminate(2-) + ganglioside GM1 ⇌ CMP + GD1b + H+  (cytosol)
   Genes: IAY_RS06725

2. GD2 synthase
   N-Acetyl-D-galactosaminyl-1,4-beta-N-acetylneuraminyl-2,3-alpha-D- galactosyl-1,4-beta-D-glucosylceramide + CMP-N-acetyl-beta-neuraminate(2-) ⇌ CMP + GD2 + H+  (cytosol)
   Genes: IAY_RS06725

3. GQ1 synthase
   CMP-N-acetyl-beta-neuraminate(2-) + GT1a ⇌ CMP + GQ1 + H+  (cytosol)
   Genes: IAY_RS06725

4. GT1b synthase
   CMP-N-acetyl-beta-neuraminate(2-) + N-acetylneuraminosyl-D-galactosyl-N-acetyl-D-galactosaminyl-(N-acetylneuraminosyl)-D-galactosyl-D-glucosylceramide dianion ⇌ CMP + GT1b + H+  (cytosol)
   Genes: IAY_RS06725